Aminoacyl-tRNA biosynthesis in Eisenbergiella tayi (metagenomic species pangenome msp_0014)
Subsystem of Gut microbiome atlas model msp_0014, a genome-scale metabolic model of Eisenbergiella tayi (metagenomic species pangenome msp_0014). It holds 18 reactions.
The model file names no subsystems; reactions are grouped by the subsystem or pathway that their identifiers have in BiGG, VMH, KEGG or MetaCyc, so a group may be only a fragment of its pathway.

- ATP + H+ + L-Tyrosine + tRNA(Tyr) → PPi + AMP + L-Tyrosyl-tRNA(Tyr) in the cytosol. L-Tyrosine:tRNA(Tyr) ligase (AMP-forming) (EC 6.1.1.1), no gene assigned.
- ATP + L-Alanine + H+ + tRNA(Ala) → PPi + AMP + L-Alanyl-tRNA in the cytosol. L-Alanine:tRNA(Ala) ligase (AMP-forming) (EC 6.1.1.7), no gene assigned.
- ATP + L-Arginine + H+ + tRNA(Arg) → PPi + AMP + L-Arginyl-tRNA in the cytosol. L-Arginine:tRNA(Arg) ligase (AMP-forming) (EC 6.1.1.19), no gene assigned.
- ATP + H+ + L-Asparagine + tRNA(Asn) → PPi + AMP + Asn-tRNA(Asn) in the cytosol. L-Asparagine:tRNA(Asn) ligase (AMP-forming) (EC 6.1.1.22), no gene assigned.
- ATP + H+ + L-Cysteine + tRNA(Cys) → PPi + AMP + L-Cysteinyl-tRNA(Cys) in the cytosol. L-Cysteine:tRNA(Cys) ligase (AMP-forming) (EC 6.1.1.16), no gene assigned.
- ATP + L-Glutamine + H+ + tRNA(Gln) → PPi + AMP + Gln-tRNA(Gln) in the cytosol. L-Glutamine:tRNA(Gln) ligase (AMP-forming) (EC 6.1.1.18), no gene assigned.
- ATP + Glycine + H+ + tRNA(Gly) → PPi + AMP + Glycyl-tRNA(Gly) in the cytosol. Glycine:tRNA(Gly) ligase (AMP-forming) (EC 6.1.1.14), no gene assigned.
- ATP + H+ + L-Histidine + tRNA(His) → PPi + AMP + L-Histidyl-tRNA(His) in the cytosol. L-Histidine:tRNA(His) ligase (AMP-forming) (EC 6.1.1.21), no gene assigned.
- ATP + H+ + L-Isoleucine + tRNA(Ile) → PPi + AMP + L-Isoleucyl-tRNA(Ile) in the cytosol. L-Isoleucine:tRNA(Ile) ligase (AMP-forming) (EC 6.1.1.5), no gene assigned.
- ATP + H+ + L-Leucine + tRNA(Leu) → PPi + AMP + L-Leucyl-tRNA in the cytosol. L-Leucine:tRNA(Leu) ligase (AMP-forming) (EC 6.1.1.4), no gene assigned.
- ATP + L-Methionine + H+ + tRNA(Met) → PPi + AMP + L-Methionyl-tRNA in the cytosol. L-Methionine:tRNAMet ligase (AMP-forming) (EC 6.1.1.10), no gene assigned.
- ATP + L-Phenylalanine + H+ + tRNA(Phe) → PPi + AMP + L-Phenylalanyl-tRNA(Phe) in the cytosol. L-Phenylalanine:tRNA(Ala) ligase (AMP-forming) (EC 6.1.1.20), no gene assigned.
- ATP + H+ + L-Proline + tRNA(Pro) → PPi + AMP + L-Prolyl-tRNA(Pro) in the cytosol. L-Proline:tRNA(Pro) ligase (AMP-forming) (EC 6.1.1.15), no gene assigned.
- ATP + L-Serine + tRNA(Ser) → PPi + AMP + L-Seryl-tRNA(Ser) in the cytosol. L-Serine:tRNA(Ser) ligase (AMP-forming) (EC 6.1.1.11), no gene assigned.
- ATP + L-Threonine + tRNA(Thr) → PPi + AMP + L-Threonyl-tRNA(Thr) in the cytosol. L-Threonine:tRNA(Thr) ligase (AMP-forming) (EC 6.1.1.3), no gene assigned.
- ATP + L-Tryptophan + H+ + tRNA(Trp) → PPi + AMP + L-Tryptophanyl-tRNA(Trp) in the cytosol. L-Tryptophan -tRNA(Trp) ligase (AMP-forming) (EC 6.1.1.2), no gene assigned.
- ATP + H+ + L-Valine + tRNA(Val) → PPi + AMP + L-Valyl-tRNA(Val) in the cytosol. L-Valine:tRNAVal ligase (AMP-forming) (EC 6.1.1.9), no gene assigned.
- ATP + L-Aspartate + H+ + tRNA(Asp) → PPi + AMP + L-Aspartyl-tRNA(Asp) in the cytosol. L-Aspartate:tRNA(Asp) ligase (AMP-forming) (EC 6.1.1.12, 6.1.1.23), no gene assigned.